A KEGG organism pathway
Organism: Mycobacterium sp. JS623 (Prokaryotes > Bacteria > Actinomycetota > Mycobacterium)
Derived from the reference map by orthology, which does not show that the pathway is active here.

## Reactions
5-Methylphenazine-1-carboxylate => Pyocyanine. 5-Methylphenazine-1-carboxylate + NADH + Oxygen <=> Pyocyanine + NAD+ + CO2 + H2O (R11346, EC 1.14.13.218). Catalysed by 5-methylphenazine-1-carboxylate 1-monooxygenase: Mycsm_03029.
Chorismate => Anthranilate. Chorismate + L-Glutamine <=> Anthranilate + Pyruvate + L-Glutamate (R00986, EC 4.1.3.27). Catalysed by anthranilate synthase component I: Mycsm_02982.
Phenazine-1-carboxylate => 1-Hydroxyphenazine. Phenazine-1-carboxylate + NADH + Oxygen + H+ <=> 1-Hydroxyphenazine + NAD+ + CO2 + H2O (R11578, EC 1.14.13.218). Catalysed by 5-methylphenazine-1-carboxylate 1-monooxygenase: Mycsm_03029.

Name of this pathway: Phenazine biosynthesis - Mycobacterium sp. JS623
KEGG pathway msa00405
Class: Metabolism > Biosynthesis of other secondary metabolites
